One subsystem of 1122979.3 (emmamglass/bacterialvaginosis_interactions), a genome-scale metabolic model of Prevotella amnii DSM 23384 = JCM 14753: 3 reactions and 3 genes.
The model file names no subsystems; reactions are grouped by the subsystem or pathway that their identifiers have in BiGG, VMH, KEGG or MetaCyc, so a group may be only a fragment of its pathway.
Identifiers like laj:A0128_11770 are KEGG genes, often of other species, which seem to stand in for this genome's matching genes.

1. Propanoyl-Coa:(Acceptor) 2,3-Oxidoreductase, EC 1.3.99.3
   Acrylyl-CoA + FADH2 => Propionyl-CoA + FAD  (cytosol)
   Genes: laj:A0128_11770

2. L-Aspartate 1-Carboxy-Lyase (Beta-Alanine-Forming), EC 4.1.1.11, 4.1.1.15
   L-Aspartate + H+ => beta-Alanine + CO2  (cytosol)
   Genes: pdn:HMPREF9137_2404

3. Pantoate:Beta-Alanine Ligase (Amp-Forming), EC 6.3.2.1
   beta-Alanine + Pantoate + ATP => PPi + AMP + 2 H+ + PAN  (cytosol)
   Genes: pdn:HMPREF9137_2405

Genes: laj:A0128_11770, pdn:HMPREF9137_2405, pdn:HMPREF9137_2404

Subsystem: beta-Alanine metabolism